Organism: Homo sapiens
Category: Metabolic

## Description
A triglyceride (TG, triacylglycerol, TAG, or triacylglyceride) is an ester derived from glycerol and three fatty acids. Triglycerides are the main constituents of body fat in humans and other animals, as well as vegetable fat. They are also present in the blood to enable the bidirectional transference of adipose fat and blood glucose from the liver, and are a major component of human skin oils. (Wikipedia) De novo biosynthesis of triglycerides is also known as the phosphatidic acid pathway, and it is mainly associated with the liver and adipose tissue. All membrane-localized enzymes are coloured dark green in the image. First, dihydroxyacetone phosphate (or glycerone phosphate) from glycolysis is used by the cytosolic enzyme glycerol-3-phosphate dehydrogenase [NAD(+)] to synthesize sn-glycerol 3-phosphate. Second, the mitochondrial outer membrane enzyme glycerol-3-phosphate acyltransferase esterifies an acyl-group to the sn-1 position of sn-glycerol 3-phosphate to form 1-acyl-sn-glycerol 3-phosphate (lysophosphatidic acid or LPA). The next three steps are localized to the endoplasmic reticulum membrane. The enzyme 1-acyl-sn-glycerol-3-phosphate acyltransferase converts LPA into phosphatidic acid (1,2-diacyl-sn-glycerol 3-phosphate) by esterifying an acyl-group to the sn-2 position of the glycerol backbone. Next, magnesium-dependent phosphatidate phosphatase catalyzes the conversion of phosphatidic acid into diacylglycerol. Last, the enzyme diacylglycerol O-acyltransferase synthesizes triacylglycerol from diacylglycerol and a fatty acyl-CoA.

## Reactions and transport
1. NADH + Dihydroxyacetone phosphate + Hydrogen Ion => NAD + Glycerol 3-phosphate; enzyme: Glycerol-3-phosphate dehydrogenase [NAD(+)], cytoplasmic (GPD1)
2. Anteisoheneicosanoyl-CoA + Glycerol 3-phosphate => Coenzyme A + LPA(a-21:0/0:0); enzyme: Glycerol-3-phosphate acyltransferase 1, mitochondrial (GPAM)
3. Isododecanoyl-CoA + LPA(a-21:0/0:0) => Coenzyme A + PA(a-21:0/i-12:0); enzyme: 1-acyl-sn-glycerol-3-phosphate acyltransferase alpha (AGPAT1)
4. Water + PA(a-21:0/i-12:0) => DG(a-21:0/i-12:0/0:0) + Phosphate; enzyme: Phosphatidate phosphatase LPIN1 (LPIN1)
5. DG(a-21:0/i-12:0/0:0) + Isopentadecanoyl-CoA => Coenzyme A + TG(a-21:0/i-12:0/i-15:0); enzyme: Diacylglycerol O-acyltransferase 1 (DGAT1)

## Linked pathways
Glycolysis via Dihydroxyacetone phosphate

## Proteins
Glycerol-3-phosphate acyltransferase 1, mitochondrial (GPAM, Q9HCL2); Glycerol-3-phosphate dehydrogenase [NAD(+)], cytoplasmic (GPD1, P21695); 1-acyl-sn-glycerol-3-phosphate acyltransferase alpha (AGPAT1, Q99943); Diacylglycerol O-acyltransferase 1 (DGAT1, O75907); Phosphatidate phosphatase LPIN1 (LPIN1, Q14693)

## Metabolites
Anteisoheneicosanoyl-CoA; Coenzyme A; DG(a-21:0/i-12:0/0:0); Dihydroxyacetone phosphate; Glycerol 3-phosphate; Hydrogen Ion; Isododecanoyl-CoA; Isopentadecanoyl-CoA; LPA(a-21:0/0:0); NAD; NADH; PA(a-21:0/i-12:0); Phosphate; TG(a-21:0/i-12:0/i-15:0); Water

## References
PMID 18238778, PMID 21873652, PMID 16214399, PMID 8944226, PMID 24549054, PMID 7772607, PMID 14702039, PMID 17974005

Pathway: De Novo Triacylglycerol Biosynthesis TG(a-21:0/i-12:0/i-15:0) (SMP0038407, PW039311)